4-hydroxy-2(1H)-quinolone biosynthesis in an organism or community that the file does not name
Subsystem of BO (cumbof/muODE), a genome-scale metabolic model of an organism or community that the file does not name. It holds 4 reactions and 2 genes.

reaction | equation | compartment | EC | gene rule | PMID
rxn00726_c0: chorismate pyruvate-lyase (amino-accepting; anthranilate-forming) | NH3 + Chorismate => Pyruvate + H+ + H2O + Anthranilate | cytosol | 4.1.3.27 | CP012938_1_1197 | -
rxn00723_c0: Anthranilate:CoA ligase (AMP-forming) | ATP + CoA + Anthranilate => AMP + PPi + Anthranilyl-CoA | cytosol | 6.2.1.32 | CP012938_1_3805 | -
rxn00727_c0: Chorismate pyruvate-lyase (amino-accepting) | L-Glutamine + Chorismate => Pyruvate + H+ + L-Glutamate + Anthranilate | cytosol | 4.1.3.27 | CP012938_1_1197 | -
rxn05125_c0: N-Methylanthranilate:CoA ligase (AMP-forming) | ATP + CoA + N-Methylanthranilate => AMP + PPi + N-Methylanthraniloyl-CoA | cytosol | 6.2.1.32 | CP012938_1_3805 | -

Genes: CP012938_1_3805, CP012938_1_1197